A KEGG organism pathway
Organism: Shigella boydii Sb227 (serotype 4) (Prokaryotes > Bacteria > Enterobacteria > Shigella)
The steps and any description are KEGG's general ones. This genome's genes are matched to them by orthology.

## Reaction sequence 1
(1) alpha-D-Glucose => alpha-D-Glucose 6-phosphate. ATP + alpha-D-Glucose <=> ADP + alpha-D-Glucose 6-phosphate (R01786, EC 2.7.1.2). Catalysed by glucokinase: glk (SBO_2414).
(2) alpha-D-Glucose 6-phosphate <=> D-Fructose 6-phosphate (R13199, EC 5.3.1.9). Catalysed by glucose-6-phosphate isomerase: pgi (SBO_4053).
(3) D-Fructose 6-phosphate => D-Fructose 1,6-bisphosphate. ATP + D-Fructose 6-phosphate <=> ADP + D-Fructose 1,6-bisphosphate (R00756, EC 2.7.1.11). Catalysed by 6-phosphofructokinase 1: pfkA (SBO_3933); 6-phosphofructokinase 2: pfkB (SBO_1367).
(4) D-Fructose 1,6-bisphosphate <=> Glycerone phosphate + D-Glyceraldehyde 3-phosphate (R01068, EC 4.1.2.13). Catalysed by fructose-bisphosphate aldolase, class II: fba (SBO_3068); fructose-bisphosphate aldolase, class I: SBO_0918.
(5) Glycerone phosphate <=> D-Glyceraldehyde 3-phosphate. D-Glyceraldehyde 3-phosphate <=> Glycerone phosphate (R01015, EC 5.3.1.1). Catalysed by triosephosphate isomerase (TIM): tpiA (SBO_3936).
(6) D-Glyceraldehyde 3-phosphate <=> 3-Phospho-D-glyceroyl phosphate. D-Glyceraldehyde 3-phosphate + Orthophosphate + NAD+ <=> 3-Phospho-D-glyceroyl phosphate + NADH + H+ (R01061, EC 1.2.1.12). Catalysed by glyceraldehyde 3-phosphate dehydrogenase (phosphorylating): gapC (SBO_1671), gapA (SBO_1316).
(7) 3-Phospho-D-glyceroyl phosphate <=> 3-Phospho-D-glycerate. ATP + 3-Phospho-D-glycerate <=> ADP + 3-Phospho-D-glyceroyl phosphate (R01512, EC 2.7.2.3). Catalysed by phosphoglycerate kinase: pgk (SBO_3067).
(8) 3-Phospho-D-glycerate <=> 2-Phospho-D-glycerate. 2-Phospho-D-glycerate <=> 3-Phospho-D-glycerate (R01518, EC 5.4.2.11, 5.4.2.12). Catalysed by 2,3-bisphosphoglycerate-dependent phosphoglycerate mutase: gpmA (SBO_0610); 2,3-bisphosphoglycerate-independent phosphoglycerate mutase: yibO (SBO_3618); 2,3-bisphosphoglycerate-dependent phosphoglycerate mutase: gpmB (SBO_4458).
(9) 2-Phospho-D-glycerate <=> Phosphoenolpyruvate. 2-Phospho-D-glycerate <=> Phosphoenolpyruvate + H2O (R00658, EC 4.2.1.11). Catalysed by enolase 1/2/3: eno (SBO_2660).
(10) Phosphoenolpyruvate => Pyruvate. ATP + Pyruvate <=> ADP + Phosphoenolpyruvate (R00200, EC 2.7.1.40). Catalysed by pyruvate kinase: pykA (SBO_1162), pykF (SBO_1454).

## Reaction sequence 2
(1) Oxaloacetate => Phosphoenolpyruvate. ATP + Oxaloacetate <=> ADP + Phosphoenolpyruvate + CO2 (R00341, EC 4.1.1.49). Catalysed by phosphoenolpyruvate carboxykinase (ATP): pckA (SBO_3390).
(2) Phosphoenolpyruvate <=> 2-Phospho-D-glycerate. Reaction R00658 (eno), as in step 9 of reaction sequence 1.
(3) 2-Phospho-D-glycerate <=> 3-Phospho-D-glycerate. Reaction R01518 (gpmA, yibO, gpmB), as in step 8 of reaction sequence 1.
(4) 3-Phospho-D-glycerate <=> 3-Phospho-D-glyceroyl phosphate. Reaction R01512 (pgk), as in step 7 of reaction sequence 1.
(5) 3-Phospho-D-glyceroyl phosphate <=> D-Glyceraldehyde 3-phosphate. Reaction R01061 (gapC, gapA), as in step 6 of reaction sequence 1.
(6) D-Glyceraldehyde 3-phosphate <=> Glycerone phosphate. Reaction R01015 (tpiA), as in step 5 of reaction sequence 1.
(7) Glycerone phosphate + D-Glyceraldehyde 3-phosphate <=> D-Fructose 1,6-bisphosphate. Reaction R01068 (fba, SBO_0918), as in step 4 of reaction sequence 1.
(8) D-Fructose 1,6-bisphosphate => D-Fructose 6-phosphate. D-Fructose 1,6-bisphosphate + H2O <=> D-Fructose 6-phosphate + Orthophosphate (R00762, EC 3.1.3.11). Catalysed by fructose-1,6-bisphosphatase II: glpX (SBO_3942), yggF (SBO_3058); fructose-1,6-bisphosphatase I: fbp (SBO_4214).

## Reaction sequence 3
(1) Pyruvate + Thiamin diphosphate => 2-(alpha-Hydroxyethyl)thiamine diphosphate. Pyruvate + Thiamin diphosphate <=> 2-(alpha-Hydroxyethyl)thiamine diphosphate + CO2 (R00014, EC 1.2.4.1). Catalysed by pyruvate dehydrogenase E1 component: aceE (SBO_0103).
(2) 2-(alpha-Hydroxyethyl)thiamine diphosphate + Enzyme N6-(lipoyl)lysine <=> [Dihydrolipoyllysine-residue acetyltransferase] S-acetyldihydrolipoyllysine + Thiamin diphosphate (R03270, EC 1.2.4.1). Catalysed by pyruvate dehydrogenase E1 component: aceE.
(3) [Dihydrolipoyllysine-residue acetyltransferase] S-acetyldihydrolipoyllysine <=> Acetyl-CoA + Enzyme N6-(dihydrolipoyl)lysine. Acetyl-CoA + Enzyme N6-(dihydrolipoyl)lysine <=> CoA + [Dihydrolipoyllysine-residue acetyltransferase] S-acetyldihydrolipoyllysine (R02569, EC 2.3.1.12). Catalysed by pyruvate dehydrogenase E2 component (dihydrolipoyllysine-residue acetyltransferase): aceF (SBO_0104).
  Alternative to steps 1-3: Pyruvate => Acetyl-CoA. Pyruvate + CoA + NAD+ <=> Acetyl-CoA + CO2 + NADH + H+ (R00209, EC 1.2.1.104). Catalysed by pyruvate dehydrogenase E1 component: aceE; dihydrolipoyl dehydrogenase: lpdA (SBO_0105); pyruvate dehydrogenase E2 component (dihydrolipoyllysine-residue acetyltransferase): aceF. Alternatively: 2 Reduced ferredoxin + Acetyl-CoA + CO2 + 2 H+ <=> 2 Oxidized ferredoxin + Pyruvate + CoA (R01196, EC 1.2.7.1). Catalysed by pyruvate-ferredoxin/flavodoxin oxidoreductase: ydbK (SBO_1688). Alternatively: Pyruvate + CoA + Oxidized flavodoxin <=> Acetyl-CoA + CO2 + Reduced flavodoxin (R10866, EC 1.2.8.1). Catalysed by pyruvate-ferredoxin/flavodoxin oxidoreductase: ydbK.
(4) Enzyme N6-(dihydrolipoyl)lysine <=> Enzyme N6-(lipoyl)lysine. Enzyme N6-(dihydrolipoyl)lysine + NAD+ <=> Enzyme N6-(lipoyl)lysine + NADH + H+ (R07618, EC 1.8.1.4). Catalysed by dihydrolipoyl dehydrogenase: lpdA.

## Further reactions
  alpha-D-Glucose <=> beta-D-Glucose (R01602, EC 5.1.3.3). Catalysed by aldose 1-epimerase: galM (SBO_0611), SBO_3898, yphB (SBO_2570).
  beta-D-Glucose => beta-D-Glucose 6-phosphate. ATP + beta-D-Glucose <=> ADP + beta-D-Glucose 6-phosphate (R01600, EC 2.7.1.2). Catalysed by glucokinase: glk.
  alpha-D-Glucose 6-phosphate <=> beta-D-Glucose 6-phosphate (R02739, EC 5.1.3.15, 5.3.1.9). Catalysed by glucose-6-phosphate 1-epimerase: yeaD (SBO_1313); glucose-6-phosphate isomerase: pgi.
  alpha-D-Glucose 6-phosphate <=> beta-D-Fructose 6-phosphate (R02740, EC 5.3.1.9). Catalysed by glucose-6-phosphate isomerase: pgi.
  Pyruvate <=> Phosphoenolpyruvate. ATP + Pyruvate + H2O <=> AMP + Phosphoenolpyruvate + Orthophosphate (R00199, EC 2.7.9.2). Catalysed by pyruvate, water dikinase: ppsA (SBO_1427).
  Acetaldehyde <=> Acetate. Acetaldehyde + NADP+ + H2O <=> Acetate + NADPH + H+ (R00711, EC 1.2.1.-). Catalysed by aldehyde dehydrogenase: aldB (SBO_3588).
  Ethanol <=> Acetaldehyde. Ethanol + NADP+ <=> Acetaldehyde + NADPH + H+ (R00746, EC 1.1.1.2). Catalysed by alcohol/geraniol dehydrogenase (NADP+): yjgB (SBO_4176).
  Ethanol <=> Acetaldehyde. Ethanol + NAD+ <=> Acetaldehyde + NADH + H+ (R00754, EC 1.1.1.1). Catalysed by acetaldehyde dehydrogenase / alcohol dehydrogenase: adhE (SBO_1828); alcohol dehydrogenase: yiaY (SBO_3589).
  D-Glucose 1-phosphate => alpha-D-Glucose. D-Glucose 1-phosphate + H2O <=> alpha-D-Glucose + Orthophosphate (R00947, EC 3.1.3.10). Catalysed by glucose-1-phosphatase: yihX (SBO_3899).
  D-Glucose 1-phosphate <=> alpha-D-Glucose 6-phosphate (R00959, EC 5.4.2.2). Catalysed by phosphoglucomutase: pgm (SBO_0550).
  D-Glucose => alpha-D-Glucose 6-phosphate. Protein N(pi)-phospho-L-histidine + D-Glucose <=> Protein histidine + alpha-D-Glucose 6-phosphate (R02738, EC 2.7.1.199). Catalysed by sugar PTS system EIIA component: crr (SBO_2441); glucose PTS system EIICB or EIICBA component: ptsG (SBO_1962); maltose/glucose PTS system EIICB component: malX (SBO_1513).
  Salicin => Salicin 6-phosphate. Protein N(pi)-phospho-L-histidine + Salicin <=> Protein histidine + Salicin 6-phosphate (R04394, EC 2.7.1.-). Catalysed by beta-glucoside (arbutin/salicin/cellobiose) PTS system EIICB component: ascF (SBO_2803); sugar PTS system EIIA component: crr.
  Salicin 6-phosphate => beta-D-Glucose 6-phosphate. Salicin 6-phosphate + H2O <=> Salicyl alcohol + beta-D-Glucose 6-phosphate (R05134, EC 3.2.1.86). Catalysed by 6-phospho-beta-glucosidase: ascB (SBO_2802), bglA (SBO_3091).
  Arbutin => Arbutin 6-phosphate. Protein N(pi)-phospho-L-histidine + Arbutin <=> Protein histidine + Arbutin 6-phosphate (R05132, EC 2.7.1.-). Catalysed by beta-glucoside (arbutin/salicin/cellobiose) PTS system EIICB component: ascF; sugar PTS system EIIA component: crr.
  Arbutin 6-phosphate => beta-D-Glucose 6-phosphate. Arbutin 6-phosphate + H2O <=> Hydroquinone + beta-D-Glucose 6-phosphate (R05133, EC 3.2.1.86). Catalysed by 6-phospho-beta-glucosidase: ascB, bglA.

Name of this pathway: Glycolysis / Gluconeogenesis - Shigella boydii Sb227 (serotype 4)
KEGG pathway sbo00010
Class: Metabolism > Carbohydrate metabolism

Glycolysis is the process of converting glucose into pyruvate and generating small amounts of ATP (energy) and NADH (reducing power). It is a central pathway that produces important precursor metabolites: six-carbon compounds of glucose-6P and fructose-6P and three-carbon compounds of glycerone-P, glyceraldehyde-3P, glycerate-3P, phosphoenolpyruvate, and pyruvate. Acetyl-CoA, another important precursor metabolite, is produced by oxidative decarboxylation of pyruvate. When the enzyme genes of this pathway are examined in completely sequenced genomes, the reaction steps of three-carbon compounds from glycerone-P to pyruvate form a conserved core module, which is found in almost all organisms and which sometimes contains operon structures in bacterial genomes. Gluconeogenesis is a synthesis pathway of glucose from noncarbohydrate precursors. It is essentially a reversal of glycolysis with minor variations of alternative paths.

## Modules complete in this genome
  Glycolysis, core module involving three-carbon compounds (M00002)
  Gluconeogenesis, oxaloacetate => fructose-6P (M00003)
  Glycolysis (Embden-Meyerhof pathway), glucose => pyruvate (M00001)
  Pyruvate oxidation, pyruvate => acetyl-CoA (M00307)
